iPae_1146 (maxm4/paSAmcs): Pentose phosphate pathway
Organism: Pseudomonas aeruginosa PAO1
20 reactions and 21 genes.

reaction | equation | compartment | EC | gene rule | PMID
G1Dy2: glucose 1-dehydrogenase (NADP) extracellular | NADP [cytoplasm] + D-Glucose [extracellular] => H+ [cytoplasm] + NADPH [cytoplasm] + Gluconolactone [extracellular] | several | - | gcd | - Closed in the default model.
GLCLCT: Gluconolactonase | H2O [cytoplasm] + Gluconolactone [extracellular] <=> H+ [cytoplasm] + GLCN [extracellular] | several | - | ppgL or PA1293 | -
2DGLCNRy2i: 2-dehydro-D-gluconate reductase extracellular (NADPH) (irreversible) | FAD [cytoplasm] + GLCN [extracellular] => FADH2 [cytoplasm] + 2-Dehydro-D-gluconate [extracellular] | several | - | PA2264 and PA2265 and PA2266 | -
GLCNDH: gluconate 2-dehydrogenase | NADH [cytoplasm] + H+ [cytoplasm] + 2-Dehydro-D-gluconate [extracellular] <=> NAD [cytoplasm] + GLCN [extracellular] | several | 1.1.1.215 | PA3896 | -
DRBK: Deoxyribokinase | ADP + deoxyribose-5-phosphate <=> ATP + Thyminose | cytoplasm | 2.7.1.15 | rbsK | -
RBK: ribokinase | ATP + D-Ribose <=> ADP + ribose-5-phosphate | cytoplasm | 2.7.1.15 | rbsK | -
RPI: ribose-5-phosphate isomerase | ribose-5-phosphate <=> D-Ribulose5-phosphate | cytoplasm | 5.3.1.6 | rpiA | -
RPE: ribulose 5-phosphate 3-epimerase | D-Ribulose5-phosphate <=> D-Xylulose5-phosphate | cytoplasm | 5.1.3.1 | rpe | -
TKT1: transketolase | Glyceraldehyde3-phosphate + Sedoheptulose7-phosphate <=> D-Xylulose5-phosphate + ribose-5-phosphate | cytoplasm | 2.2.1.1 | tktA | -
PRPPS: phosphoribosylpyrophosphate synthetase | ATP + ribose-5-phosphate <=> AMP + PRPP | cytoplasm | 2.7.6.1 | prs | -
TKT2: transketolase | Glyceraldehyde3-phosphate + D-fructose-6-phosphate <=> D-Erythrose4-phosphate + D-Xylulose5-phosphate | cytoplasm | 2.2.1.1 | tktA | -
TAL: transaldolase | Glyceraldehyde3-phosphate + Sedoheptulose7-phosphate <=> D-Erythrose4-phosphate + D-fructose-6-phosphate | cytoplasm | 2.2.1.2 | tal | -
DHGLCNKi: Dehydrogluconokinase | ATP + 2-Dehydro-D-gluconate <=> ADP + 6-Phospho-2-dehydro-D-gluconate | cytoplasm | 2.7.1.13 | PA2261 | -
PGC2Di: Phosphogluconate 2-dehydrogenase | H+ + NADPH + 6-Phospho-2-dehydro-D-gluconate => NADP + 6-Phospho-D-gluconate | cytoplasm | 1.1.1.43 | PA2263 | -
GNK: gluconokinase | ATP + GLCN <=> 6-Phospho-D-gluconate + ADP | cytoplasm | 2.7.1.12 | PA2321 | -
EDD: phosphogluconate dehydratase | 6-Phospho-D-gluconate => H2O + 2-Keto-3-deoxy-6-phosphogluconate | cytoplasm | 4.2.1.12 | edd | -
EDA: 2-dehydro-3-deoxy-phosphogluconate aldolase | 2-Keto-3-deoxy-6-phosphogluconate <=> Glyceraldehyde3-phosphate + Pyruvate | cytoplasm | 4.1.2.14 | PA3131 or PA3181 | -
QPGDH: quinoprotein glucose dehydrogenase | Ubiquinone-8 [cytoplasm] + D-Glucose [extracellular] => Ubiquinol-8 [cytoplasm] + Gluconolactone [extracellular] | several | 1.1.5.2 | gcd | -
PGL: 6-phosphogluconolactonase | H2O + 6-phospho-D-glucono-1-5-lactone => H+ + 6-Phospho-D-gluconate | cytoplasm | 3.1.1.31 | pgl | -
G6PI: Glucose-6-phosphate isomerase | D-glucose-6-phosphate <=> beta-D-Glucose 6-phosphate | cytoplasm | 5.1.3.15, 5.3.1.9 | pgi | -